mannitol cycle in an organism or community that the file does not name
Subsystem of UTI89 (PaulineGHG/aucomana), a genome-scale metabolic model of an organism or community that the file does not name. It holds 3 reactions and 5 genes.

1. mannitol-1-phosphate 5-dehydrogenase (MANNPDEHYDROG-RXN)
   D-mannitol 1-phosphate + NAD+ <=> H+ + β-D-fructofuranose 6-phosphate + NADH  (cytosol)
   Genes: UTI89_C4138

2. RXN-14515
   keto-D-fructose => β-D-fructofuranose  (cytosol)

3. hypothetical protein (FRUCTOKINASE-RXN)
   β-D-fructofuranose + ATP => H+ + β-D-fructofuranose 6-phosphate + ADP  (cytosol)
   Genes: (UTI89_C0415 and UTI89_C4202) or (UTI89_C3698 and UTI89_C3691)

Genes: UTI89_C0415, UTI89_C4202, UTI89_C3698, UTI89_C3691, UTI89_C4138